beta-Alanine metabolism - Thermosynechococcus sp. CL-1
KEGG pathway thec00410
Organism: Thermosynechococcus sp. CL-1 (Prokaryotes > Bacteria > Cyanobacteriota > Thermosynechococcus)
Derived from the reference map by orthology, which does not show that the pathway is active here.
Only part of this genome's gene assignments is listed here.
Class: Metabolism > Metabolism of other amino acids

Reactions:
* beta-Alanine => Pantothenate. ATP + (R)-Pantoate + beta-Alanine <=> AMP + Diphosphate + Pantothenate (R02473, EC 6.3.2.1). Catalysed by pantoate ligase / CMP/dCMP kinase: FFX45_12625.
